One subsystem of AGORA2 Veillonella atypica KON, a genome-scale metabolic model of Veillonella atypica KON, version 2.01: 9 reactions and 25 genes.

- 2 ATP + L-glutamine + Water + Bicarbonate => 2 ADP + Carbamoyl phosphate + L-glutamate + 2 proton + hydrogenphosphate in the cytosol. Carbamoyl-Phosphate Synthase (Glutamine-Hydrolysing) (EC 6.3.5.5), encoded by VAHSUH02_RS09145 and VAHSUH02_RS09150.
- L-aspartate + Carbamoyl phosphate => N-Carbamoyl-L-aspartate + proton + hydrogenphosphate in the cytosol. aspartate carbamoyltransferase (EC 2.1.3.2), encoded by VAHSUH02_RS09160.
- (S)-dihydroorotate + Water <=> N-Carbamoyl-L-aspartate + proton in the cytosol. Dihydroorotase (EC 3.5.2.3), encoded by O3598_RS08500 [WP_005377927.1] or VAHSUH02_RS09155.
- ATP + L-glutamine + Water + UTP => ADP + CTP + L-glutamate + 2 proton + hydrogenphosphate in the cytosol. CTP Synthase (Glutamine) (EC 6.3.4.2), encoded by (VAHSUH02_RS01520 or WP_005384034.1) or (O3598_RS07525 [WP_005381291.1] or VAHSUH02_RS01600).
- (S)-dihydroorotate + Ubiquinone-8 => Orotate + Ubiquinol-8 in the cytosol. dihydoorotic acid dehydrogenase (quinone8) (EC 1.3.5.2), encoded by ((WP_005377896.1 or VAHSUH02_RS09140) and VAHSUH02_RS09135) or WP_005377911.1.
- Orotate + 5-Phospho-alpha-D-ribose 1-diphosphate => Orotidine 5-phosphate + Diphosphate in the cytosol. Orotidine-5-phosphate pyrophosphate phosphoribosyltransferase (EC 2.4.2.10), encoded by (pyrE [WP_005375671.1] or VAHSUH02_RS00795) or (VAHSUH02_RS00625 or WP_005382155.1).
- proton + Orotidine 5-phosphate => Carbon dioxide + UMP in the cytosol. Orotidine-5-Phosphate Decarboxylase (EC 4.1.1.23), encoded by VAHSUH02_RS00800 or WP_005382201.1.
- (S)-dihydroorotate + Menaquinone 8 => Menaquinol 8 + Orotate in the cytosol. dihydroorotic acid (menaquinone-8) (EC 1.3.5.2), encoded by (VAHSUH02_RS09135 and (VAHSUH02_RS09140 or WP_005377896.1)) or WP_005377911.1.
- alpha-D-Ribose 5-phosphate + uracil <=> Water + Pseudouridine 5-phosphate in the cytosol. yUMP synthetase (EC 4.2.1.70), encoded by (VAHSUH02_RS04850 and VAHSUH02_RS02165) or (unknown gene and VAHSUH02_RS05480 and VAHSUH02_RS05065 and unknown gene and (VAHSUH02_RS01220 or VAHSUH02_RS07220) and unknown gene).

Subsystem: Pyrimidine synthesis